A KEGG organism pathway
Organism: Roseivivax sp. THAF197b (Prokaryotes > Bacteria > Alphaproteobacteria > Roseivivax)
The steps and any description are KEGG's general ones. This genome's genes are matched to them by orthology.

Reaction sequence 1:
1. UMP <=> UDP. ATP + UMP <=> ADP + UDP (R00158, EC 2.7.4.22). Catalysed by uridylate kinase: pyrH (FIV09_10790).
2. UDP <=> UTP. ATP + UDP <=> ADP + UTP (R00156, EC 2.7.4.6). Catalysed by nucleoside-diphosphate kinase: ndk (FIV09_08070).
3. UTP => CTP. ATP + UTP + Ammonia <=> ADP + Orthophosphate + CTP (R00571, EC 6.3.4.2). Catalysed by CTP synthase: pyrG (FIV09_04025). Alternatively: ATP + UTP + L-Glutamine + H2O <=> ADP + Orthophosphate + CTP + L-Glutamate (R00573, EC 6.3.4.2). Catalysed by CTP synthase: pyrG.
4. CTP <=> CDP. ATP + CDP <=> ADP + CTP (R00570, EC 2.7.4.6). Catalysed by nucleoside-diphosphate kinase: ndk.

Reaction sequence 2:
1. Pantothenate => D-4'-Phosphopantothenate. ATP + Pantothenate <=> ADP + D-4'-Phosphopantothenate (R03018, EC 2.7.1.33). Catalysed by type III pantothenate kinase: coaX (FIV09_05050).
2. D-4'-Phosphopantothenate => (R)-4'-Phosphopantothenoyl-L-cysteine. CTP + D-4'-Phosphopantothenate + L-Cysteine <=> CMP + Diphosphate + (R)-4'-Phosphopantothenoyl-L-cysteine (R04231, EC 6.3.2.5). Catalysed by phosphopantothenoylcysteine decarboxylase / phosphopantothenate---cysteine ligase: coaBC (FIV09_03585).
3. (R)-4'-Phosphopantothenoyl-L-cysteine => Pantetheine 4'-phosphate. (R)-4'-Phosphopantothenoyl-L-cysteine <=> Pantetheine 4'-phosphate + CO2 (R03269, EC 4.1.1.36). Catalysed by phosphopantothenoylcysteine decarboxylase / phosphopantothenate---cysteine ligase: coaBC.
4. Pantetheine 4'-phosphate => Dephospho-CoA. ATP + Pantetheine 4'-phosphate <=> Diphosphate + Dephospho-CoA (R03035, EC 2.7.7.3). Catalysed by pantetheine-phosphate adenylyltransferase: coaD (FIV09_09995).
5. Dephospho-CoA => CoA. ATP + Dephospho-CoA <=> ADP + CoA (R00130, EC 2.7.1.24). Catalysed by dephospho-CoA kinase: coaE (FIV09_17970).

Reaction sequence 3:
1. GTP => (8S)-3',8-Cyclo-7,8-dihydroguanosine 5'-triphosphate. GTP + S-Adenosyl-L-methionine + Reduced acceptor <=> (8S)-3',8-Cyclo-7,8-dihydroguanosine 5'-triphosphate + 5'-Deoxyadenosine + L-Methionine + Acceptor (R09394, EC 4.1.99.22). Catalysed by GTP 3',8-cyclase: moaA (FIV09_04845).
2. (8S)-3',8-Cyclo-7,8-dihydroguanosine 5'-triphosphate => Precursor Z. (8S)-3',8-Cyclo-7,8-dihydroguanosine 5'-triphosphate + H2O <=> Precursor Z + Diphosphate (R11372, EC 4.6.1.17). Catalysed by cyclic pyranopterin monophosphate synthase: moaC (FIV09_11110).
3. Precursor Z => Molybdopterin. Precursor Z + 2 Thiocarboxy-[sulfur-carrier protein] <=> Molybdopterin + 2 Sulfur-carrier protein (R09395, EC 2.8.1.12). Catalysed by molybdopterin synthase catalytic subunit: moaE (FIV09_16465).
4. Molybdopterin => Adenylated molybdopterin. ATP + Molybdopterin <=> Diphosphate + Adenylated molybdopterin (R09726, EC 2.7.7.75). Catalysed by molybdopterin adenylyltransferase: moaB (FIV09_15705).
5. Adenylated molybdopterin => Molybdoenzyme molybdenum cofactor. Adenylated molybdopterin + Molybdate <=> Molybdoenzyme molybdenum cofactor + AMP + H2O (R09735, EC 2.10.1.1). Catalysed by molybdopterin molybdotransferase: moeA1 (FIV09_11115), moeA2 (FIV09_15630).

Reaction sequence 4:
1. IMP => N6-(1,2-Dicarboxyethyl)-AMP. GTP + IMP + L-Aspartate <=> GDP + Orthophosphate + N6-(1,2-Dicarboxyethyl)-AMP (R01135, EC 6.3.4.4). Catalysed by adenylosuccinate synthase: purA (FIV09_04040).
2. N6-(1,2-Dicarboxyethyl)-AMP => AMP. N6-(1,2-Dicarboxyethyl)-AMP <=> Fumarate + AMP (R01083, EC 4.3.2.2). Catalysed by adenylosuccinate lyase: purB (FIV09_07825).
3. AMP => ADP. ATP + AMP <=> 2 ADP (R00127, EC 2.7.4.3). Catalysed by adenylate kinase: adk1 (FIV09_09640), adk2 (FIV09_13820).
4. ADP => ATP. ATP + NDP <=> ADP + Nucleoside triphosphate (R00331, EC 2.7.4.6). Catalysed by nucleoside-diphosphate kinase: ndk.

Reaction sequence 5:
1. Tetrahydrofolate => 5,10-Methylenetetrahydrofolate. 5,10-Methylenetetrahydrofolate + Glycine + H2O <=> Tetrahydrofolate + L-Serine (R00945, EC 2.1.2.1). Catalysed by glycine hydroxymethyltransferase: glyA1 (FIV09_03005).
2. 5,10-Methylenetetrahydrofolate <=> 5,10-Methenyltetrahydrofolate. 5,10-Methylenetetrahydrofolate + NADP+ <=> 5,10-Methenyltetrahydrofolate + NADPH (R01220, EC 1.5.1.5). Catalysed by methylenetetrahydrofolate dehydrogenase (NADP+) / methenyltetrahydrofolate cyclohydrolase: folD (FIV09_00335).
3. 5,10-Methenyltetrahydrofolate <=> 10-Formyltetrahydrofolate. 5,10-Methenyltetrahydrofolate + H2O <=> 10-Formyltetrahydrofolate + H+ (R01655, EC 3.5.4.9). Catalysed by methylenetetrahydrofolate dehydrogenase (NADP+) / methenyltetrahydrofolate cyclohydrolase: folD.
4. 10-Formyltetrahydrofolate => Tetrahydrofolate. Tetrahydrofolate + Formate + ATP <=> ADP + Orthophosphate + 10-Formyltetrahydrofolate (R00943, EC 6.3.4.3). Catalysed by formate--tetrahydrofolate ligase: fhs (FIV09_00345).

Reaction sequence 6:
1. Octanoyl-[acp] => [Lipoyl-carrier protein E2]-N6-octanoyl-L-lysine. Octanoyl-[acp] + Lipoyl-carrier protein E2 <=> [Lipoyl-carrier protein E2]-N6-octanoyl-L-lysine + Acyl-carrier protein (R12427, EC 2.3.1.181). Catalysed by lipoyl(octanoyl) transferase: lipB (FIV09_05560).
2. [Lipoyl-carrier protein E2]-N6-octanoyl-L-lysine => Enzyme N6-(dihydrolipoyl)lysine. [Lipoyl-carrier protein E2]-N6-octanoyl-L-lysine + [Fe-S] cluster scaffold protein carrying a [4Fe-4S]2+ cluster + 2 S-Adenosyl-L-methionine + 2 Reduced [2Fe-2S] ferredoxin + 8 H+ <=> Enzyme N6-(dihydrolipoyl)lysine + [Fe-S] cluster scaffold protein + 2 Hydrogen sulfide + 4 Fe2+ + 2 L-Methionine + 2 5'-Deoxyadenosine + 2 Oxidized [2Fe-2S] ferredoxin (R12423, EC 2.8.1.8). Catalysed by lipoyl synthase: lipA (FIV09_10040).
3. From the substrate of step 1: Octanoyl-[acp] => [Glycine cleavage system H]-N6-octanoyl-L-lysine. Octanoyl-[acp] + Glycine cleavage system H <=> [Glycine cleavage system H]-N6-octanoyl-L-lysine + Acyl-carrier protein (R12428, EC 2.3.1.181). Catalysed by lipoyl(octanoyl) transferase: lipB.
4. [Glycine cleavage system H]-N6-octanoyl-L-lysine => Dihydrolipoylprotein. [Glycine cleavage system H]-N6-octanoyl-L-lysine + [Fe-S] cluster scaffold protein carrying a [4Fe-4S]2+ cluster + 2 S-Adenosyl-L-methionine + 2 Reduced [2Fe-2S] ferredoxin + 8 H+ <=> Dihydrolipoylprotein + [Fe-S] cluster scaffold protein + 2 Hydrogen sulfide + 4 Fe2+ + 2 L-Methionine + 2 5'-Deoxyadenosine + 2 Oxidized [2Fe-2S] ferredoxin (R12424, EC 2.8.1.8). Catalysed by lipoyl synthase: lipA.

Reaction sequence 7:
1. L-Glutamate => gamma-L-Glutamyl-L-cysteine. ATP + L-Glutamate + L-Cysteine <=> ADP + Orthophosphate + gamma-L-Glutamyl-L-cysteine (R00894, EC 6.3.2.2). Catalysed by glutamate---cysteine ligase: gshA (FIV09_16565).
2. gamma-L-Glutamyl-L-cysteine => Glutathione. ATP + gamma-L-Glutamyl-L-cysteine + Glycine <=> ADP + Orthophosphate + Glutathione (R00497, EC 6.3.2.3). Catalysed by glutathione synthase: gshB (FIV09_03565).

Reaction sequence 8 (genes listed for only part of it):
1. L-Glutamate => L-Glutamyl-tRNA(Glu). tRNA(Glu) + L-Glutamate + ATP <=> L-Glutamyl-tRNA(Glu) + Diphosphate + AMP (R05578, EC 6.1.1.17). Catalysed by glutamyl-tRNA synthetase: gltX1 (FIV09_04505), gltX3 (FIV09_06595).
2. L-Glutamyl-tRNA(Glu) => (S)-4-Amino-5-oxopentanoate. Reaction R04109. No gene is listed for this step.
3. (S)-4-Amino-5-oxopentanoate => 5-Aminolevulinate. Reaction R02272. No gene is listed for this step.
4. 5-Aminolevulinate => Porphobilinogen. 2 5-Aminolevulinate <=> Porphobilinogen + 2 H2O (R00036, EC 4.2.1.24). Catalysed by porphobilinogen synthase: hemB (FIV09_11345).
5. Porphobilinogen => Hydroxymethylbilane. 4 Porphobilinogen + H2O <=> Hydroxymethylbilane + 4 Ammonia (R00084, EC 2.5.1.61). Catalysed by hydroxymethylbilane synthase: hemC (FIV09_02025).
6. Hydroxymethylbilane => Uroporphyrinogen III. Hydroxymethylbilane <=> Uroporphyrinogen III + H2O (R03165, EC 4.2.1.75). Catalysed by uroporphyrinogen-III synthase: FIV09_17860.
7. Uroporphyrinogen III => Coproporphyrinogen III. Uroporphyrinogen III <=> Coproporphyrinogen III + 4 CO2 (R03197, EC 4.1.1.37). Catalysed by uroporphyrinogen decarboxylase: hemE (FIV09_02030).
8. Coproporphyrinogen III => Protoporphyrinogen IX. Coproporphyrinogen III + Oxygen <=> Protoporphyrinogen IX + 2 CO2 + 2 H2O (R03220, EC 1.3.3.3). Catalysed by coproporphyrinogen III oxidase: hemF (FIV09_01875). Alternatively: Coproporphyrinogen III + 2 S-Adenosyl-L-methionine <=> Protoporphyrinogen IX + 2 CO2 + 2 L-Methionine + 2 5'-Deoxyadenosine (R06895, EC 1.3.98.3). Catalysed by oxygen-independent coproporphyrinogen III oxidase: hemN1 (FIV09_10225).
9. Protoporphyrinogen IX => Protoporphyrin. Protoporphyrinogen IX + 3 Acceptor <=> Protoporphyrin + 3 Reduced acceptor (R12605, EC 1.3.99.-). Catalysed by protoporphyrinogen IX oxidase: FIV09_17150.
10. Protoporphyrin => Heme. Protoporphyrin + Fe2+ <=> Heme + 2 H+ (R00310, EC 4.98.1.1). Catalysed by protoporphyrin/coproporphyrin ferrochelatase: hemH (FIV09_17655).

Reaction sequence 9 (genes listed for only part of it):
1. GTP => 2,5-Diamino-6-(5-phospho-D-ribosylamino)pyrimidin-4(3H)-one. GTP + 4 H2O <=> Formate + 2,5-Diamino-6-(5-phospho-D-ribosylamino)pyrimidin-4(3H)-one + 2 Orthophosphate (R00425, EC 3.5.4.25). Catalysed by GTP cyclohydrolase II: ribA1 (FIV09_03120), ribA2 (FIV09_16205); 3,4-dihydroxy 2-butanone 4-phosphate synthase / GTP cyclohydrolase II: ribBA (FIV09_03850).
2. 2,5-Diamino-6-(5-phospho-D-ribosylamino)pyrimidin-4(3H)-one => 5-Amino-6-(5'-phosphoribosylamino)uracil. 2,5-Diamino-6-(5-phospho-D-ribosylamino)pyrimidin-4(3H)-one + H2O <=> 5-Amino-6-(5'-phosphoribosylamino)uracil + Ammonia (R03459, EC 3.5.4.26). Catalysed by diaminohydroxyphosphoribosylaminopyrimidine deaminase / 5-amino-6-(5-phosphoribosylamino)uracil reductase: ribD2 (FIV09_13485).
3. 5-Amino-6-(5'-phosphoribosylamino)uracil => 5-Amino-6-(5'-phospho-D-ribitylamino)uracil. 5-Amino-6-(5'-phospho-D-ribitylamino)uracil + NADP+ <=> 5-Amino-6-(5'-phosphoribosylamino)uracil + NADPH + H+ (R03458, EC 1.1.1.193). Catalysed by diaminohydroxyphosphoribosylaminopyrimidine deaminase / 5-amino-6-(5-phosphoribosylamino)uracil reductase: ribD2.
4. 5-Amino-6-(5'-phospho-D-ribitylamino)uracil => 5-Amino-6-(1-D-ribitylamino)uracil. Reaction R07280. No gene is listed for this step.
5. New starting compound: D-Ribulose 5-phosphate => L-3,4-Dihydroxybutan-2-one 4-phosphate. D-Ribulose 5-phosphate <=> L-3,4-Dihydroxybutan-2-one 4-phosphate + Formate (R07281, EC 4.1.99.12). Catalysed by 3,4-dihydroxy 2-butanone 4-phosphate synthase / GTP cyclohydrolase II: ribBA.
6. 5-Amino-6-(1-D-ribitylamino)uracil + L-3,4-Dihydroxybutan-2-one 4-phosphate => 6,7-Dimethyl-8-(D-ribityl)lumazine. 5-Amino-6-(1-D-ribitylamino)uracil + L-3,4-Dihydroxybutan-2-one 4-phosphate <=> 6,7-Dimethyl-8-(D-ribityl)lumazine + 2 H2O + Orthophosphate (R04457, EC 2.5.1.78). Catalysed by 6,7-dimethyl-8-ribityllumazine synthase: ribH1 (FIV09_03855).
7. 6,7-Dimethyl-8-(D-ribityl)lumazine => Riboflavin. 2 6,7-Dimethyl-8-(D-ribityl)lumazine <=> Riboflavin + 5-Amino-6-(1-D-ribitylamino)uracil (R00066, EC 2.5.1.9). Catalysed by riboflavin synthase: ribE (FIV09_13465).
8. Riboflavin => FMN. ATP + Riboflavin <=> ADP + FMN (R00549, EC 2.7.1.26). Catalysed by riboflavin kinase / FMN adenylyltransferase: ribF (FIV09_16665).
9. FMN => FAD. ATP + FMN <=> Diphosphate + FAD (R00161, EC 2.7.7.2). Catalysed by riboflavin kinase / FMN adenylyltransferase: ribF.

Reaction sequence 10 (genes listed for only part of it):
1. Malonyl-[acyl-carrier protein] => Malonyl-[acp] methyl ester. Reaction R09543. No gene is listed for this step.
2. Malonyl-[acp] methyl ester => 3-Ketoglutaryl-[acp] methyl ester. Malonyl-[acp] methyl ester + Malonyl-[acyl-carrier protein] <=> 3-Ketoglutaryl-[acp] methyl ester + CO2 + Acyl-carrier protein (R10115, EC 2.3.1.179, 2.3.1.41). Catalysed by 3-oxoacyl-[acyl-carrier-protein] synthase I: fabB (FIV09_02425); 3-oxoacyl-[acyl-carrier-protein] synthase II: fabF2 (FIV09_06050).
3. 3-Ketoglutaryl-[acp] methyl ester => 3-Hydroxyglutaryl-[acp] methyl ester. 3-Ketoglutaryl-[acp] methyl ester + NADPH + H+ <=> 3-Hydroxyglutaryl-[acp] methyl ester + NADP+ (R10116, EC 1.1.1.100). Catalysed by 3-oxoacyl-[acyl-carrier protein] reductase: fabG2 (FIV09_05095), fabG5 (FIV09_07950), rhlG (FIV09_12800), tsaC2 (FIV09_12940).
4. 3-Hydroxyglutaryl-[acp] methyl ester => Enoylglutaryl-[acp] methyl ester. 3-Hydroxyglutaryl-[acp] methyl ester <=> Enoylglutaryl-[acp] methyl ester + H2O (R10117, EC 4.2.1.59). Catalysed by 3-hydroxyacyl-[acyl-carrier-protein] dehydratase: fabZ (FIV09_10740).
5. Enoylglutaryl-[acp] methyl ester => Glutaryl-[acp] methyl ester. Enoylglutaryl-[acp] methyl ester + NADPH + H+ <=> Glutaryl-[acp] methyl ester + NADP+ (R10118, EC 1.3.1.10). Catalysed by enoyl-[acyl-carrier protein] reductase I: fabI1 (FIV09_02430), fabI2 (FIV09_10300).
6. Glutaryl-[acp] methyl ester => 3-Ketopimeloyl-[acp] methyl ester. Glutaryl-[acp] methyl ester + Malonyl-[acyl-carrier protein] <=> 3-Ketopimeloyl-[acp] methyl ester + CO2 + Acyl-carrier protein (R10119, EC 2.3.1.179, 2.3.1.41). Catalysed by 3-oxoacyl-[acyl-carrier-protein] synthase I: fabB; 3-oxoacyl-[acyl-carrier-protein] synthase II: fabF2.
7. 3-Ketopimeloyl-[acp] methyl ester => 3-Hydroxypimeloyl-[acp] methyl ester. 3-Ketopimeloyl-[acp] methyl ester + NADPH + H+ <=> 3-Hydroxypimeloyl-[acp] methyl ester + NADP+ (R10120, EC 1.1.1.100). Catalysed by 3-oxoacyl-[acyl-carrier protein] reductase: fabG2, fabG5, rhlG, tsaC2.
8. 3-Hydroxypimeloyl-[acp] methyl ester => Enoylpimeloyl-[acp] methyl ester. 3-Hydroxypimeloyl-[acp] methyl ester <=> Enoylpimeloyl-[acp] methyl ester + H2O (R10121, EC 4.2.1.59). Catalysed by 3-hydroxyacyl-[acyl-carrier-protein] dehydratase: fabZ.
9. Enoylpimeloyl-[acp] methyl ester => Pimeloyl-[acyl-carrier protein] methyl ester. Enoylpimeloyl-[acp] methyl ester + NADPH + H+ <=> Pimeloyl-[acyl-carrier protein] methyl ester + NADP+ (R10122, EC 1.3.1.10). Catalysed by enoyl-[acyl-carrier protein] reductase I: fabI1, fabI2.
10. Pimeloyl-[acyl-carrier protein] methyl ester => Pimeloyl-[acyl-carrier protein]. Reaction R09725. No gene is listed for this step.

Reaction sequence 11:
1. L-Glutamine => Carbamoyl phosphate. 2 ATP + L-Glutamine + HCO3- + H2O <=> 2 ADP + Orthophosphate + L-Glutamate + Carbamoyl phosphate (R00575, EC 6.3.5.5). Catalysed by carbamoyl-phosphate synthase large subunit: carB (FIV09_00600), FIV09_06355; carbamoyl-phosphate synthase small subunit: carA (FIV09_05530).
2. Carbamoyl phosphate => N-Carbamoyl-L-aspartate. Carbamoyl phosphate + L-Aspartate <=> Orthophosphate + N-Carbamoyl-L-aspartate (R01397, EC 2.1.3.2). Catalysed by aspartate carbamoyltransferase catalytic subunit: pyrB (FIV09_15715).
3. N-Carbamoyl-L-aspartate => (S)-Dihydroorotate. (S)-Dihydroorotate + H2O <=> N-Carbamoyl-L-aspartate (R01993, EC 3.5.2.3). Catalysed by dihydroorotase: pyrC1 (FIV09_07635), pyrC2 (FIV09_15725).
4. (S)-Dihydroorotate => Orotate. (S)-Dihydroorotate + Quinone <=> Orotate + Hydroquinone (R01868, EC 1.3.5.2). Catalysed by dihydroorotate dehydrogenase: pyrD (FIV09_04690).
5. Orotate + 5-Phospho-alpha-D-ribose 1-diphosphate => Orotidine 5'-phosphate. Orotidine 5'-phosphate + Diphosphate <=> Orotate + 5-Phospho-alpha-D-ribose 1-diphosphate (R01870, EC 2.4.2.10). Catalysed by orotate phosphoribosyltransferase: pyrE (FIV09_07630).
6. Orotidine 5'-phosphate => UMP. Orotidine 5'-phosphate <=> UMP + CO2 (R00965, EC 4.1.1.23). Catalysed by orotidine-5'-phosphate decarboxylase: pyrF (FIV09_00440).

Reaction sequence 12 (genes listed for only part of it):
1. L-Glutamyl-tRNA(Glu) => (S)-4-Amino-5-oxopentanoate. Reaction R04109. No gene is listed for this step.
2. (S)-4-Amino-5-oxopentanoate => 5-Aminolevulinate. Reaction R02272. No gene is listed for this step.
3. 5-Aminolevulinate => Porphobilinogen. Reaction R00036 (hemB), as in step 4 of reaction sequence 8.
4. Porphobilinogen => Hydroxymethylbilane. Reaction R00084 (hemC), as in step 5 of reaction sequence 8.
5. Hydroxymethylbilane => Uroporphyrinogen III. Reaction R03165 (FIV09_17860), as in step 6 of reaction sequence 8.
6. Uroporphyrinogen III => Precorrin 2. 2 S-Adenosyl-L-methionine + Uroporphyrinogen III <=> 2 S-Adenosyl-L-homocysteine + Precorrin 2 (R03194, EC 2.1.1.107). Catalysed by uroporphyrin-III C-methyltransferase / precorrin-2 dehydrogenase / sirohydrochlorin ferrochelatase: cysG (FIV09_05200).
7. Precorrin 2 => Sirohydrochlorin. Precorrin 2 + NAD+ <=> Sirohydrochlorin + NADH + H+ (R03947, EC 1.3.1.76). Catalysed by uroporphyrin-III C-methyltransferase / precorrin-2 dehydrogenase / sirohydrochlorin ferrochelatase: cysG.
8. Sirohydrochlorin => Siroheme. Siroheme + 2 H+ <=> Fe2+ + Sirohydrochlorin (R02864, EC 4.99.1.4). Catalysed by uroporphyrin-III C-methyltransferase / precorrin-2 dehydrogenase / sirohydrochlorin ferrochelatase: cysG.

Reaction sequence 13 (genes listed for only part of it):
1. Chorismate <=> 4-Hydroxybenzoate. Reaction R01302. No gene is listed for this step.
2. 4-Hydroxybenzoate + all-trans-Polyprenyl diphosphate => 4-Hydroxy-3-polyprenylbenzoate. all-trans-Polyprenyl diphosphate + 4-Hydroxybenzoate <=> 4-Hydroxy-3-polyprenylbenzoate + Diphosphate (R05000, EC 2.5.1.39). Catalysed by 4-hydroxybenzoate polyprenyltransferase: ubiA (FIV09_16580).
3. 4-Hydroxy-3-polyprenylbenzoate => 2-Polyprenylphenol. Reaction R04985. No gene is listed for this step.
4. 2-Polyprenylphenol => 2-Polyprenyl-6-hydroxyphenol. Reaction R08768. No gene is listed for this step.
5. 2-Polyprenyl-6-hydroxyphenol => 2-Polyprenyl-6-methoxyphenol. 2-Polyprenyl-6-hydroxyphenol + S-Adenosyl-L-methionine <=> 2-Polyprenyl-6-methoxyphenol + S-Adenosyl-L-homocysteine (R08769, EC 2.1.1.222). Catalysed by 2-polyprenyl-6-hydroxyphenyl methylase / 3-demethylubiquinone-9 3-methyltransferase: ubiG1 (FIV09_05275), ubiG3 (FIV09_17630).
6. 2-Polyprenyl-6-methoxyphenol => 2-Methoxy-6-all-trans-polyprenyl-1,4-benzoquinol. 2-Polyprenyl-6-methoxyphenol + Oxygen <=> 2-Methoxy-6-all-trans-polyprenyl-1,4-benzoquinol + H2O (R12658, EC 1.14.13.-). Catalysed by 2-octaprenyl-6-methoxyphenol hydroxylase: ubiF1 (FIV09_05510), ubiF2 (FIV09_16710).
7. 2-Methoxy-6-all-trans-polyprenyl-1,4-benzoquinol => 5-Methoxy-2-methyl-3-(all-trans-polyprenyl)benzene-1,4-diol. S-Adenosyl-L-methionine + 2-Methoxy-6-all-trans-polyprenyl-1,4-benzoquinol <=> S-Adenosyl-L-homocysteine + 5-Methoxy-2-methyl-3-(all-trans-polyprenyl)benzene-1,4-diol (R09737, EC 2.1.1.201). Catalysed by demethylmenaquinone methyltransferase / 2-methoxy-6-polyprenyl-1,4-benzoquinol methylase: ubiE3 (FIV09_18255).
8. 5-Methoxy-2-methyl-3-(all-trans-polyprenyl)benzene-1,4-diol => 3-Demethylubiquinol. Reaction R12067. No gene is listed for this step.
9. 3-Demethylubiquinol => Ubiquinol. S-Adenosyl-L-methionine + 3-Demethylubiquinol <=> S-Adenosyl-L-homocysteine + Ubiquinol (R12657, EC 2.1.1.64). Catalysed by 2-polyprenyl-6-hydroxyphenyl methylase / 3-demethylubiquinone-9 3-methyltransferase: ubiG1, ubiG3.

Reaction sequence 14 (genes listed for only part of it):
1. D-Erythrose 4-phosphate <=> 4-Phospho-D-erythronate. Reaction R01825. No gene is listed for this step.
2. 4-Phospho-D-erythronate <=> 2-Oxo-3-hydroxy-4-phosphobutanoate. Reaction R04210. No gene is listed for this step.
3. 2-Oxo-3-hydroxy-4-phosphobutanoate <=> O-Phospho-4-hydroxy-L-threonine. O-Phospho-4-hydroxy-L-threonine + 2-Oxoglutarate <=> 2-Oxo-3-hydroxy-4-phosphobutanoate + L-Glutamate (R05085, EC 2.6.1.52). Catalysed by phosphoserine aminotransferase: serC (FIV09_00965).
4. O-Phospho-4-hydroxy-L-threonine => 2-Amino-3-oxo-4-phosphonooxybutyrate. O-Phospho-4-hydroxy-L-threonine + NAD+ <=> 2-Amino-3-oxo-4-phosphonooxybutyrate + NADH + H+ (R05681, EC 1.1.1.262). Catalysed by 4-hydroxythreonine-4-phosphate dehydrogenase: pdxA (FIV09_08020).
5. 2-Amino-3-oxo-4-phosphonooxybutyrate => 3-Amino-2-oxopropyl phosphate. 2-Amino-3-oxo-4-phosphonooxybutyrate <=> 3-Amino-2-oxopropyl phosphate + CO2 (R07406, EC 1.1.1.262). Catalysed by 4-hydroxythreonine-4-phosphate dehydrogenase: pdxA.
6. 3-Amino-2-oxopropyl phosphate => Pyridoxine phosphate. 3-Amino-2-oxopropyl phosphate + 1-Deoxy-D-xylulose 5-phosphate <=> Pyridoxine phosphate + Orthophosphate + 2 H2O (R05838, EC 2.6.99.2). Catalysed by pyridoxine 5-phosphate synthase: pdxJ (FIV09_16400).
7. Pyridoxine phosphate => Pyridoxal phosphate. Pyridoxine phosphate + Oxygen <=> Hydrogen peroxide + Pyridoxal phosphate (R00278, EC 1.4.3.5). Catalysed by pyridoxamine 5'-phosphate oxidase: pdxH (FIV09_10295).

Reaction sequence 15 (genes listed for only part of it):
1. L-Tryptophan => L-Formylkynurenine. L-Tryptophan + Oxygen <=> L-Formylkynurenine (R00678, EC 1.13.11.11). Catalysed by tryptophan 2,3-dioxygenase: kynA (FIV09_19140).
2. L-Formylkynurenine => L-Kynurenine. L-Formylkynurenine + H2O <=> Formate + L-Kynurenine (R01959, EC 3.5.1.9). Catalysed by arylformamidase: FIV09_17190.
3. L-Kynurenine => 3-Hydroxy-L-kynurenine. Reaction R01960. No gene is listed for this step.
4. 3-Hydroxy-L-kynurenine => 3-Hydroxyanthranilate. 3-Hydroxy-L-kynurenine + H2O <=> 3-Hydroxyanthranilate + L-Alanine (R02668, EC 3.7.1.3). Catalysed by kynureninase: kynU (FIV09_15030).
5. 3-Hydroxyanthranilate => 2-Amino-3-carboxymuconate semialdehyde. Reaction R02665. No gene is listed for this step.
6. 2-Amino-3-carboxymuconate semialdehyde => Quinolinate. Quinolinate + H2O <=> 2-Amino-3-carboxymuconate semialdehyde (R04293). Non-enzymatic.
7. Quinolinate => Nicotinate D-ribonucleotide. Reaction R03348. No gene is listed for this step.
8. Nicotinate D-ribonucleotide => Deamino-NAD+. ATP + Nicotinate D-ribonucleotide <=> Diphosphate + Deamino-NAD+ (R03005, EC 2.7.7.18). Catalysed by nicotinate-nucleotide adenylyltransferase: nadD (FIV09_14565).
9. Deamino-NAD+ => NAD+. ATP + Deamino-NAD+ + Ammonia <=> AMP + Diphosphate + NAD+ (R00189, EC 6.3.1.5). Catalysed by NAD+ synthase: nadE (FIV09_04485).

Reaction sequence 16 (genes listed for only part of it):
1. L-Aspartate => Iminoaspartate. L-Aspartate + NAD+ <=> Iminoaspartate + NADH + H+ (R07410, EC 1.4.1.21). Catalysed by aspartate dehydrogenase: nadX (FIV09_10485). Alternatively: L-Aspartate + NADP+ <=> Iminoaspartate + NADPH + H+ (R07407, EC 1.4.1.21). Catalysed by aspartate dehydrogenase: nadX.
2. Iminoaspartate => Quinolinate. Reaction R04292. No gene is listed for this step.
3. Quinolinate => Nicotinate D-ribonucleotide. Reaction R03348. No gene is listed for this step.
4. Nicotinate D-ribonucleotide => Deamino-NAD+. Reaction R03005 (nadD), as in step 8 of reaction sequence 15.
5. Deamino-NAD+ => NAD+. Reaction R00189 (nadE), as in step 9 of reaction sequence 15.

Reaction sequence 17 (genes listed for only part of it):
1. L-Valine <=> 3-Methyl-2-oxobutanoic acid. L-Valine + 2-Oxoglutarate <=> 3-Methyl-2-oxobutanoic acid + L-Glutamate (R01214, EC 2.6.1.42). Catalysed by branched-chain amino acid aminotransferase: ilvE1 (FIV09_03490), ilvE2 (FIV09_05640), ilvE3 (FIV09_16760).
2. 3-Methyl-2-oxobutanoic acid => 2-Dehydropantoate. 5,10-Methylenetetrahydrofolate + 3-Methyl-2-oxobutanoic acid + H2O <=> Tetrahydrofolate + 2-Dehydropantoate (R01226, EC 2.1.2.11). Catalysed by 3-methyl-2-oxobutanoate hydroxymethyltransferase: panB (FIV09_16165).
3. 2-Dehydropantoate => (R)-Pantoate. (R)-Pantoate + NADP+ <=> 2-Dehydropantoate + NADPH + H+ (R02472, EC 1.1.1.169). Catalysed by 2-dehydropantoate 2-reductase: panE (FIV09_07100).
4. New starting compound: L-Aspartate => beta-Alanine. Reaction R00489. No gene is listed for this step.
5. (R)-Pantoate + beta-Alanine => Pantothenate. ATP + (R)-Pantoate + beta-Alanine <=> AMP + Diphosphate + Pantothenate (R02473, EC 6.3.2.1). Catalysed by pantoate--beta-alanine ligase: panC (FIV09_16170).

Further reactions:
- Cobalt-precorrin 6 => Cobalt-dihydro-precorrin 6. Cobalt-precorrin 6 + NADH + H+ <=> Cobalt-dihydro-precorrin 6 + NAD+ (R05812, EC 1.3.1.106). Catalysed by precorrin-6A/cobalt-precorrin-6A reductase: cobK (FIV09_08115).
- Precorrin 6X => Precorrin 6Y. Precorrin 6Y + NADP+ <=> Precorrin 6X + NADPH + H+ (R05150, EC 1.3.1.54). Catalysed by precorrin-6A/cobalt-precorrin-6A reductase: cobK.
- Hydrogenobyrinate a,c diamide => Cob(II)yrinate a,c diamide. Hydrogenobyrinate a,c diamide + Cobalt ion + ATP + H2O <=> Cob(II)yrinate a,c diamide + Orthophosphate + ADP + H+ (R05227, EC 6.6.1.2). Catalysed by cobaltochelatase CobS: cobS (FIV09_05680); cobaltochelatase CobT: cobT (FIV09_04200).
- 4-Amino-2-methyl-5-(phosphooxymethyl)pyrimidine => 4-Amino-5-hydroxymethyl-2-methylpyrimidine diphosphate. ATP + 4-Amino-2-methyl-5-(phosphooxymethyl)pyrimidine <=> ADP + 4-Amino-5-hydroxymethyl-2-methylpyrimidine diphosphate (R04509, EC 2.7.4.7). Catalysed by hydroxymethylpyrimidine/phosphomethylpyrimidine kinase: thiD (FIV09_13160).
- 4-Amino-5-hydroxymethyl-2-methylpyrimidine diphosphate + 2-(2-Carboxy-4-methylthiazol-5-yl)ethyl phosphate => Thiamin monophosphate. 4-Amino-5-hydroxymethyl-2-methylpyrimidine diphosphate + 2-(2-Carboxy-4-methylthiazol-5-yl)ethyl phosphate <=> Thiamin monophosphate + Diphosphate + CO2 (R10712, EC 2.5.1.3). Catalysed by thiamine-phosphate pyrophosphorylase: FIV09_05475, thiE (FIV09_13155).
- Demethylmenaquinol => Menaquinol. Demethylmenaquinol + S-Adenosyl-L-methionine <=> Menaquinol + S-Adenosyl-L-homocysteine (R09736, EC 2.1.1.163). Catalysed by demethylmenaquinone methyltransferase / 2-methoxy-6-polyprenyl-1,4-benzoquinol methylase: ubiE3.
- Cob(II)yrinate a,c diamide => Adenosyl cobyrinate a,c diamide. 2 ATP + 2 Cob(II)yrinate a,c diamide + [Reduced NADPH---hemoprotein reductase] <=> 2 Triphosphate + 2 Adenosyl cobyrinate a,c diamide + [Oxidized NADPH---hemoprotein reductase] (R12184, EC 2.5.1.17). Catalysed by cob(I)alamin adenosyltransferase: yvqK (FIV09_02215).
- Coproporphyrin III => Fe-coproporphyrin III. Fe-coproporphyrin III + 2 H+ <=> Coproporphyrin III + Fe2+ (R11329, EC 4.99.1.9). Catalysed by protoporphyrin/coproporphyrin ferrochelatase: hemH.
- Glycine => Iminoglycine. Glycine + Oxygen <=> Iminoglycine + Hydrogen peroxide (R07463, EC 1.4.3.19). Catalysed by glycine oxidase: thiO (FIV09_16835).
- D-Fructose 6-phosphate => D-Mannose 6-phosphate. D-Mannose 6-phosphate <=> D-Fructose 6-phosphate (R00772, EC 5.3.1.8). Catalysed by mannose-6-phosphate isomerase: algA1 (FIV09_12875).
- Glycine => 5-Aminolevulinate. Succinyl-CoA + Glycine <=> 5-Aminolevulinate + CoA + CO2 (R00830, EC 2.3.1.37). Catalysed by 5-aminolevulinate synthase: hemA1 (FIV09_11250), hemA2 (FIV09_18215).
- 7,8-Dihydroneopterin => 6-(Hydroxymethyl)-7,8-dihydropterin. 7,8-Dihydroneopterin <=> Glycolaldehyde + 6-(Hydroxymethyl)-7,8-dihydropterin (R03504, EC 4.1.2.25). Catalysed by 7,8-dihydroneopterin aldolase/epimerase/oxygenase: FIV09_10650.
- 6-(Hydroxymethyl)-7,8-dihydropterin => Dihydropteroate. 6-(Hydroxymethyl)-7,8-dihydropterin + 4-Aminobenzoate <=> Dihydropteroate + H2O (R03066, EC 2.5.1.15). Catalysed by dihydropteroate synthase: folP (FIV09_10655).
- 6-Hydroxymethyl-7,8-dihydropterin diphosphate => Dihydropteroate. 6-Hydroxymethyl-7,8-dihydropterin diphosphate + 4-Aminobenzoate <=> Diphosphate + Dihydropteroate (R03067, EC 2.5.1.15). Catalysed by dihydropteroate synthase: folP.
- Dihydropteroate => Dihydrofolate. ATP + Dihydropteroate + L-Glutamate <=> ADP + Orthophosphate + Dihydrofolate (R02237, EC 6.3.2.12, 6.3.2.17). Catalysed by dihydrofolate synthase / folylpolyglutamate synthase: folC (FIV09_01290).
- D-Glucose 1-phosphate => UDP-glucose. UTP + D-Glucose 1-phosphate <=> Diphosphate + UDP-glucose (R00289, EC 2.7.7.9). Catalysed by UTP--glucose-1-phosphate uridylyltransferase: gtaB1 (FIV09_09195), gtaB2 (FIV09_16985).
- UDP-glucose => UDP-glucuronate. UDP-glucose + H2O + 2 NAD+ <=> UDP-glucuronate + 2 NADH + 2 H+ (R00286, EC 1.1.1.22). Catalysed by UDPglucose 6-dehydrogenase: tuaD (FIV09_13045).
- Thiamine => Thiamin diphosphate. ATP + Thiamine <=> AMP + Thiamin diphosphate (R00619, EC 2.7.6.2). Catalysed by thiamine pyrophosphokinase: FIV09_14595.
- 3-Aminopropanal => beta-Alanine. 3-Aminopropanal + NAD+ + H2O <=> beta-Alanine + NADH + H+ (R00904, EC 1.2.1.3). Catalysed by aldehyde dehydrogenase (NAD+): aldA (FIV09_15985), ald2 (FIV09_16015).
- Heme => Heme O. Heme + H2O + trans,trans-Farnesyl diphosphate <=> Heme O + Diphosphate (R07411, EC 2.5.1.141). Catalysed by heme o synthase: ctaB (FIV09_14825).
- Heme O => Heme A. Heme O + H2O + 2 Acceptor <=> Heme A + 2 Reduced acceptor (R07412, EC 1.17.99.9). Catalysed by heme a synthase: ctaA (FIV09_05485).
- GTP => 7,8-Dihydroneopterin 3'-triphosphate. GTP + H2O <=> 7,8-Dihydroneopterin 3'-triphosphate + Formate (R00424, EC 3.5.4.16). Catalysed by GTP cyclohydrolase IB: folE2 (FIV09_14640).
- 4-Methyl-5-(2-phosphooxyethyl)thiazole + 4-Amino-5-hydroxymethyl-2-methylpyrimidine diphosphate => Thiamin monophosphate. 4-Amino-5-hydroxymethyl-2-methylpyrimidine diphosphate + 4-Methyl-5-(2-phosphooxyethyl)thiazole <=> Diphosphate + Thiamin monophosphate (R03223, EC 2.5.1.3). Catalysed by thiamine-phosphate pyrophosphorylase: FIV09_05475, thiE.
- NAD+ => NADP+. ATP + NAD+ <=> ADP + NADP+ (R00104, EC 2.7.1.23). Catalysed by NAD+ kinase: ppnK (FIV09_03010).
- Tetrahydrofolate <=> THF-L-glutamate. ATP + Tetrahydrofolate + L-Glutamate <=> ADP + Orthophosphate + THF-L-glutamate (R00942, EC 6.3.2.17). Catalysed by dihydrofolate synthase / folylpolyglutamate synthase: folC.
- UDP-glucuronate <=> UDP-D-galacturonate (R01385, EC 5.1.3.6). Catalysed by UDP-glucuronate 4-epimerase: rfbB (FIV09_17880).
- Thiamine => 5-(2-Hydroxyethyl)-4-methylthiazole + 4-Amino-5-hydroxymethyl-2-methylpyrimidine. Thiamine + H2O <=> 4-Amino-5-hydroxymethyl-2-methylpyrimidine + 5-(2-Hydroxyethyl)-4-methylthiazole + H+ (R02133, EC 3.5.99.2). Catalysed by thiaminase (transcriptional activator TenA): tenA (FIV09_18995).
- 4-Amino-5-hydroxymethyl-2-methylpyrimidine => 4-Amino-2-methyl-5-(phosphooxymethyl)pyrimidine. ATP + 4-Amino-5-hydroxymethyl-2-methylpyrimidine <=> ADP + 4-Amino-2-methyl-5-(phosphooxymethyl)pyrimidine (R03471, EC 2.7.1.49). Catalysed by hydroxymethylpyrimidine/phosphomethylpyrimidine kinase: thiD.
- 5-(2-Hydroxyethyl)-4-methylthiazole => 4-Methyl-5-(2-phosphooxyethyl)thiazole. ATP + 5-(2-Hydroxyethyl)-4-methylthiazole <=> ADP + 4-Methyl-5-(2-phosphooxyethyl)thiazole (R04448, EC 2.7.1.50). Catalysed by hydroxyethylthiazole kinase: thiM (FIV09_13150).
- Enzyme N6-(dihydrolipoyl)lysine <=> Enzyme N6-(lipoyl)lysine. Enzyme N6-(dihydrolipoyl)lysine + NAD+ <=> Enzyme N6-(lipoyl)lysine + NADH + H+ (R07618, EC 1.8.1.4). Catalysed by dihydrolipoyl dehydrogenase: lpdA (FIV09_00385), lpd3 (FIV09_01315).
- L-Methionine => S-Adenosyl-L-methionine. Orthophosphate + Diphosphate + S-Adenosyl-L-methionine <=> ATP + L-Methionine + H2O (R00177, EC 2.5.1.6). Catalysed by S-adenosylmethionine synthetase: metK (FIV09_02485).
- Nicotinamide => Nicotinate. Nicotinamide + H2O <=> Nicotinate + Ammonia (R01268, EC 3.5.1.19). Catalysed by nicotinamidase/pyrazinamidase: yecD (FIV09_17530).
- Nicotinate => Nicotinate D-ribonucleotide. Nicotinate D-ribonucleotide + Diphosphate + ADP + Orthophosphate <=> Nicotinate + 5-Phospho-alpha-D-ribose 1-diphosphate + ATP + H2O + H+ (R01724, EC 6.3.4.21). Catalysed by nicotinate phosphoribosyltransferase: pncB (FIV09_17520).
- Cob(I)alamin => Cobamide coenzyme. ATP + Cob(I)alamin <=> Triphosphate + Cobamide coenzyme (R01492, EC 2.5.1.17). Catalysed by cob(I)alamin adenosyltransferase: yvqK.
- 3-(4-Hydroxyphenyl)pyruvate => Homogentisate. 3-(4-Hydroxyphenyl)pyruvate + Oxygen <=> Homogentisate + CO2 (R02521, EC 1.13.11.27). Catalysed by 4-hydroxyphenylpyruvate dioxygenase: hpd (FIV09_06185).
- L-Cysteine => [Enzyme]-S-sulfanylcysteine. [Enzyme]-cysteine + L-Cysteine <=> [Enzyme]-S-sulfanylcysteine + L-Alanine (R07460, EC 2.8.1.7). Catalysed by cysteine desulfurase: nifS (FIV09_08190).
- THF-polyglutamate <=> THF-polyglutamate. ATP + THF-polyglutamate(n) + L-Glutamate <=> ADP + Orthophosphate + THF-polyglutamate(n+1) (R04241, EC 6.3.2.17). Catalysed by dihydrofolate synthase / folylpolyglutamate synthase: folC.

Other genes on the map:
- folK (FIV09_16380): 2-amino-4-hydroxy-6-hydroxymethyldihydropteridine pyrophosphokinase [K00950; EC 2.7.6.3]

Name of this pathway: Biosynthesis of cofactors - Roseivivax sp. THAF197b
KEGG pathway rot01240
Class: Pathway map

Modules complete in this genome:
- Adenine ribonucleotide biosynthesis, IMP => ADP,ATP (M00049)
- Pyrimidine ribonucleotide biosynthesis, UMP => UDP/UTP,CDP/CTP (M00052)
- C1-unit interconversion, prokaryotes (M00140)
- Glutathione biosynthesis, glutamate => glutathione (M00118)
- Coenzyme A biosynthesis, pantothenate => CoA (M00120)
- Lipoic acid biosynthesis, plants and bacteria, octanoyl-ACP => dihydrolipoyl-E2/H (M00881)
- Molybdenum cofactor biosynthesis, GTP => molybdenum cofactor (M00880)
